SRR9220158.asm1 (Gibbons-Lab/2021_microbiome_course_data): Glycolysis
Organism: an organism or community that the file does not name
4 reactions and 3 genes.
The model file names no subsystems; reactions are grouped by the subsystem or pathway that their identifiers have in BiGG, VMH, KEGG or MetaCyc, so a group may be only a fragment of its pathway.

1. Dehydrogluconokinase, EC 2.7.1.13
   2-Dehydro-D-gluconate + ATP + 2 H+ → 6-Phospho-2-dehydro-D-gluconate + ADP  (cytosol)
   Genes: k141_64_87

2. Phosphogluconate 2 dehydrogenase, EC 1.1.1.43
   6-Phospho-2-dehydro-D-gluconate + NADPH ⇌ 6-Phospho-D-gluconate + 2 H+ + NADP+  (cytosol)
   Genes: k141_159_8

3. Gluconate 2 dehydrogenase  periplasm
   D-Gluconate [periplasm] + Ubiquinone-8 [cytosol] ⇌ 2-Dehydro-D-gluconate [periplasm] + Ubiquinol-8 [cytosol]

4. PDH2
   CoA + FMN C17H19N4O9P + H+ + Pyruvate → Acetyl-CoA + CO2 + Reduced FMN  (cytosol)
   Genes: k141_196_61

Genes: k141_64_87, k141_196_61, k141_159_8